Lipopolysaccharide Biosynthesis / Recycling in Leadbetterella byssophila DSM 17132
Subsystem of KBase model GCF_000166395.1, a genome-scale metabolic model of Leadbetterella byssophila DSM 17132. It holds 10 reactions.
The model file names no subsystems; reactions are grouped by the subsystem or pathway that their identifiers have in BiGG, VMH, KEGG or MetaCyc, so a group may be only a fragment of its pathway.

1. LPS heptose kinase I (LPS core synthesis) (rxn08708_c0)
   ATP + heptosyl-heptosyl-kdo2-lipidA → ADP + 4 H+ + phospho-heptosyl-heptosyl-kdo2-lipidA  (cytosol)

2. heptosyltransferase III (LPS core synthesis) (rxn08712_c0)
   ADP-L-glycero-D-manno-heptose + phospho-heptosyl-heptosyl-kdo2-lipidA → ADP + heptosyl-phospho-heptosyl-heptosyl-kdo2-lipidA  (cytosol)

3. LPS heptose kinase II (LPS core synthesis) (rxn08709_c0)
   ATP + heptosyl-phospho-heptosyl-heptosyl-kdo2-lipidA → ADP + H+ + phospho-heptosyl-phospho-heptosyl-heptosyl-kdo2-lipidA  (cytosol)

4. 3-deoxy-D-manno-octulosonic acid transferase III (LPS core biosynthesis) (rxn08954_c0)
   CMP-KDO + phospho-heptosyl-phospho-heptosyl-heptosyl-kdo2-lipidA → CMP + H+ + kdo-phospho-heptosyl-phospho-heptosyl-heptosyl-kdo2-lipidA  (cytosol)

5. rhamnosyltransferase I (LPS core biosynthesis) (rxn09225_c0)
   4 H+ + dTDP-rhamnose + kdo-phospho-heptosyl-phospho-heptosyl-heptosyl-kdo2-lipidA → dTDP + inner core oligosaccharide lipid A  (cytosol)

6. glucosyltransferase I (LPS core synthesis) (rxn08618_c0)
   UDP-glucose + inner core oligosaccharide lipid A → UDP + 4 H+ + glucosyl-inner core oligosaccharide lipid A  (cytosol)

7. galactosyltransferase I (LPS core synthesis) (rxn08583_c0)
   UDP-glucose + glucosyl-inner core oligosaccharide lipid A → UDP + galactosyl-glucosyl-inner core oligosaccharide lipid A  (cytosol)

8. glucosyltransferase II (LPS core synthesis) (rxn08619_c0)
   UDP-glucose + galactosyl-glucosyl-inner core oligosaccharide lipid A → UDP + glucosyl-galactosyl-glucosyl-inner core oligosaccharide lipid A  (cytosol)

9. glucosyltransferase III (LPS core synthesis) (rxn08620_c0)
   UDP-glucose + glucosyl-galactosyl-glucosyl-inner core oligosaccharide lipid A → UDP + glucosyl-glucosyl-galactosyl-glucosyl-inner core oligosaccharide lipid A  (cytosol)

10. heptosyltransferase IV (LPS core synthesis) (rxn08713_c0)
   ADP-L-glycero-D-manno-heptose + glucosyl-glucosyl-galactosyl-glucosyl-inner core oligosaccharide lipid A → ADP + core oligosaccharide lipid A  (cytosol)